One subsystem of 1134687.230 (emmamglass/ProbioticsAndWomensHealth), a genome-scale metabolic model of Klebsiella michiganensis: 11 reactions and 12 genes.
The model file names no subsystems; reactions are grouped by the subsystem or pathway that their identifiers have in BiGG, VMH, KEGG or MetaCyc, so a group may be only a fragment of its pathway.
Identifiers like rhd:R2APBS1_0952 are KEGG genes, often of other species, which seem to stand in for this genome's matching genes.

- 4--cytidine5-diphospho-2-C-methyl-D-erythritol + ATP <=> 2-phospho-4--cytidine5-diphospho-2-C-methyl-D-erythritol + ADP + H+ in the cytosol. Cdp-Me Kinase (EC 2.7.1.148), encoded by rhd:R2APBS1_0952 or kox:KOX_23200.
- 2-C-methyl-D-erythritol2-4-cyclodiphosphate + 2 H+ + 2 Reducedferredoxin <=> 1-Hydroxy-2-methyl-2-butenyl 4-diphosphate + H2O + 2 Oxidizedferredoxin in the cytosol. (E)-4-hydroxy-3-methylbut-2-en-1-yl-diphosphate:oxidized ferredoxin (EC 1.17.7.1), encoded by koe:A225_4370.
- NADH + H+ + 1-Hydroxy-2-methyl-2-butenyl 4-diphosphate => H2O + NAD + DMAPP in the cytosol. (E)-4-hydroxy-3-methylbut-2-en-1-yl diphosphate reductase (EC 1.17.1.2), encoded by sth:STH1670 or kox:KOX_10545.
- Isopentenyldiphosphate <=> DMAPP in the cytosol. Isopentenylpyrophosphate Isomerase (EC 5.3.3.2), encoded by kll:BJF97_24550 or fmr:Fuma_04616.
- Isopentenyldiphosphate + DMAPP => PPi + H+ + Geranyldiphosphate in the cytosol. (2E,6E)-farnesyl diphosphate synthetase (EC 2.5.1.1), encoded by kox:KOX_12610.
- Geranyldiphosphate + Isopentenyldiphosphate => PPi + H+ + Farnesyldiphosphate in the cytosol. (2E,6E)-farnesyl diphosphate synthase (EC 2.5.1.10), encoded by kox:KOX_12610.
- 5 Isopentenyldiphosphate + Farnesyldiphosphate => 5 PPi + Farnesylfarnesylgeraniol + 5 H+ in the cytosol. (2E,6E)-Farnesyl-Diphosphate:Isopentenyl-Diphosphate Farnesyltranstransferase (Adding 5 Isopentenyl Units) (EC 2.5.1.90), encoded by kox:KOX_03740.
- NADPH + H+ + 1-Hydroxy-2-methyl-2-butenyl 4-diphosphate => H2O + NADP + Isopentenyldiphosphate in the cytosol. (E)-4-hydroxy-3-methylbut-2-en-1-yl diphosphate reductase (EC 1.17.1.2), encoded by sth:STH1670 or kox:KOX_10545.
- trans,trans,cis-Geranylgeranyl diphosphate + 7 Isopentenyldiphosphate => Bactoprenyl diphosphate + 7 PPi + 7 H+ in the cytosol. Di-Trans,Poly-Cis-Decaprenyl-Diphosphate:Isopentenyl-Diphosphate (EC 2.5.1.31), encoded by kox:KOX_11470.
- CMP + 2-C-methyl-D-erythritol2-4-cyclodiphosphate => 2-phospho-4--cytidine5-diphospho-2-C-methyl-D-erythritol in the cytosol. 2-C-methyl-D-erythritol 2,4-cyclodiphosphate synthase (EC 4.6.1.12), encoded by kox:KOX_01055.
- 2-C-methyl-D-erythritol4-phosphate + NADP <=> NADPH + H+ + 1-deoxy-D-xylulose5-phosphate in the cytosol. 1-Deoxy-D-xylulose-5-phosphate isomeroreductase (EC 1.1.1.267), encoded by kox:KOX_11465.

Genes: kox:KOX_03740, rhd:R2APBS1_0952, kox:KOX_23200, koe:A225_4370, kox:KOX_11470, kll:BJF97_24550, fmr:Fuma_04616, sth:STH1670, kox:KOX_10545, kox:KOX_12610, kox:KOX_01055, kox:KOX_11465

Subsystem: Terpenoid backbone biosynthesis